One subsystem of Model Exported from COBRA Toolbox (Biobuilder-ai/coculture_Bmeg_Paer), a genome-scale metabolic model of an organism or community that the file does not name: 29 reactions and 21 genes.

- 2 H2O2 -> 2 H2O + O2 in the cytosol. catalase (EC 1.11.1.6), encoded by COBRAProtein998 or COBRAProtein997.
- NADH + H+ + H2O2 -> NAD+ + 2 H2O in the cytosol. diphosphopyridine nucleotide oxidase (EC 1.11.1.1), no gene assigned.
- NAD+ + H2O + Glycine -> Ammonia + NADH + H+ + Glyoxylate in the cytosol. alanine dehydrogenase (ald) (EC 1.4.1.1), encoded by COBRAProtein2 or COBRAProtein1.
- H2O + ATP -> H+ + ADP + Orthophosphate in the cytosol. ATP maintenance (EC 3.6.1.15, 3.6.1.3, 3.6.1.5), no gene assigned.
- H2O + 2 H+ + L-Citrulline -> Ammonia + CO2 + L-Ornithine in the cytosol. L-Citrulline N5-carbamoyldihydrolase (EC 3.5.1.20), no gene assigned.
- H+ + O2 + FMNH2 + butanesulfonate -> H2O + Butanal + Sulfite + FMN in the cytosol. FMNH2-dependent monooxygenase (butanesulfonate) (EC 1.14.14.5), encoded by COBRAProtein1000 or COBRAProtein538 or COBRAProtein999.
- H+ + O2 + FMNH2 + ethanesulfonate -> H2O + Acetaldehyde + Sulfite + FMN in the cytosol. FMNH2-dependent monooxygenase (ethanesulfonate) (EC 1.14.14.5), encoded by COBRAProtein1000 or COBRAProtein538 or COBRAProtein999.
- O2 + FMNH2 + Methanesulfonicacid -> H2O + Sulfite + Formaldehyde + FMN in the cytosol. FMNH2-dependent monooxygenase (methanesulfonate) (EC 1.14.14.5), encoded by COBRAProtein1000 or COBRAProtein538 or COBRAProtein999.
- O2 + FMNH2 + Sulfoacetate -> H2O + Sulfite + Glyoxylate + FMN in the cytosol. FMNH2-dependent monooxygenase (sulfoacetate) (EC 1.14.14.5), encoded by COBRAProtein1000 or COBRAProtein538 or COBRAProtein999.
- Pyruvate + H+ + D-Glyceraldehyde3-phosphate -> CO2 + 1-Deoxy-D-xylulose5-phosphate in the cytosol. 1-deoxy-D-xylulose-5-phosphate synthase (EC 2.2.1.7), encoded by COBRAProtein1001.
- H+ + NADPH + 1-Deoxy-D-xylulose5-phosphate <-> NADP+ + 2-C-Methyl-D-erythritol4-phosphate in the cytosol. 1-deoxy-D-xylulose-5-phosphate reductoisomerase (EC 1.1.1.267), encoded by COBRAProtein1002.
- H+ + CTP + 2-C-Methyl-D-erythritol4-phosphate -> Diphosphate + 4-(Cytidine5-diphospho)-2-C-methyl-D-erythritol in the cytosol. 2-C-methyl-D-erythritol 4-phosphate cytidylyltransferase (EC 2.7.7.60), encoded by COBRAProtein1003.
- ATP + 4-(Cytidine5-diphospho)-2-C-methyl-D-erythritol -> H+ + ADP + 4-CDP-2-C-methyl-D-erythritol2-phosphate in the cytosol. 4-diphosphocytidyl-2-C-methyl-D-erythritol kinase (EC 2.7.1.148), encoded by COBRAProtein1004.
- 4-CDP-2-C-methyl-D-erythritol2-phosphate -> CMP + 2-C-Methyl-D-erythritol2,4-cyclodiphosphate in the cytosol. 2-C-methyl-D-erythritol 2,4-cyclodiphosphate synthase (EC 4.6.1.12), encoded by COBRAProtein1005.
- NADH + 2-C-Methyl-D-erythritol2,4-cyclodiphosphate -> NAD+ + H2O + 1-Hydroxy-2-methyl-2-butenyl4-diphosphate in the cytosol. (E)-4-hydroxy-3-methylbut-2-enyl-diphosphate synthase (EC 1.17.7.1), encoded by COBRAProtein1006.
- NADH + H+ + 1-Hydroxy-2-methyl-2-butenyl4-diphosphate -> NAD+ + H2O + Isopentenyldiphosphate in the cytosol. 4-hydroxy-3-methylbut-2-enyl diphosphate reductase (EC 1.17.7.4), encoded by COBRAProtein1007.
- Isopentenyldiphosphate <-> Dimethylallyldiphosphate in the cytosol. isopentenyl-diphosphate delta-isomerase (EC 5.3.3.2), encoded by COBRAProtein1008.
- Isopentenyldiphosphate + Dimethylallyldiphosphate -> Diphosphate + Geranyldiphosphate in the cytosol. geranylgeranyl diphosphate synthase, type II (EC 2.5.1.1), encoded by COBRAProtein1009.
- Isopentenyldiphosphate + Geranyldiphosphate -> Diphosphate + trans,trans-Farnesyldiphosphate in the cytosol. geranylgeranyl diphosphate synthase, type II (EC 2.5.1.10), encoded by COBRAProtein1009.
- trans,trans-Farnesyldiphosphate + Isopentenyldiphosphate -> Diphosphate + Geranylgeranyldiphosphate in the cytosol. geranylgeranyl diphosphate synthase, type II (EC 2.5.1.29), encoded by COBRAProtein1009.
- 3 H+ + 3 NADPH + Geranylgeranyldiphosphate -> 3 NADP+ + Phytyldiphosphate in the cytosol. geranylgeranyl reductase (EC 1.3.1.83), no gene assigned.
- trans,trans-Farnesyldiphosphate + 8 Isopentenyldiphosphate <-> 8 Diphosphate + di-trans,poly-cis-Undecaprenyldiphosphate in the cytosol. undecaprenyl diphosphate synthase (EC 2.5.1.31), encoded by COBRAProtein1010.
- trans,trans-Farnesyldiphosphate + 5 Isopentenyldiphosphate -> 5 Diphosphate + all-trans-Octaprenyldiphosphate in the cytosol. (2E,6E)-farnesyl-diphosphate:isopentenyl-diphosphate farnesyltranstransferase (adding 5 isopentenyl units) (EC 2.5.1.90), no gene assigned.
- trans,trans-Farnesyldiphosphate + 4 Isopentenyldiphosphate -> 4 Diphosphate + all-trans-Heptaprenyldiphosphate in the cytosol. heptaprenyl diphosphate synthase (EC 2.5.1.30), encoded by COBRAProtein1012 or COBRAProtein1011.
- 2 trans,trans-Farnesyldiphosphate -> Diphosphate + Presqualenediphosphate in the cytosol. Farnesyl-diphosphate:farnesyl-diphosphate farnesyltransferase (EC 2.5.1.21), encoded by COBRAProtein1013.
- H+ + NADPH + Presqualenediphosphate -> Diphosphate + NADP+ + Squalene in the cytosol. Presqualene diphosphate:farnesyl-diphosphate farnesyltransferase (EC 2.5.1.21), encoded by COBRAProtein1013.
- NADH + H+ + 1-Hydroxy-2-methyl-2-butenyl4-diphosphate -> NAD+ + H2O + Dimethylallyldiphosphate in the cytosol. 4-hydroxy-3-methylbut-2-enyl diphosphate reductase (EC 1.17.7.4), encoded by COBRAProtein1007.
- Acetyl-CoA + Succinyl-CoA <-> CoA + 3-oxoadipyl-CoA in the cytosol. acetyl-CoA acyltransferase (fadA) (EC 2.3.1.16), encoded by COBRAProtein112.
- 0.25915 L-Alanine + 0.01567 NAD+ + 56.82 H2O + 0.143721 L-Aspartate + 56.8905 ATP + 0.25287 L-Glutamine + 0.00452 AMP + 0.14373 L-Asparagine + 0.25287 L-Glutamate + 0.00091 NADP+ + 0.0002 NADPH + 0.18095 L-Threonine + 0.20994 L-Serine + 0.396288 Glycine + 0.05504 L-Cysteine + 0.11005 L-Methionine + 0.26204 L-Isoleucine + 0.29797 L-Valine + 0.33635 L-Leucine + 0.31373 L-Lysine + 0.14372 L-Arginine + 0.156032 L-Proline + 0.079349 L-Histidine + 0.05277 L-Tryptophan + 0.17083 L-Phenylalanine + 0.10761 L-Tyrosine + 0.05183 UTP + 0.07836 GTP + 0.00023 Menaquinol8 + 0.0493 CTP + 0.00099 CMP + 0.00036 10-Formyltetrahydrofolate + 0.00336 Fe3+ + 0.00019 GDP + 0.00051 GMP + 0.01443 dATP + 0.00923 dGTP + 0.00025 CDP + 0.00923 dCTP + 0.01443 dTTP + 0.0312 Calcium + 0.3886 Potassium + 0.0992 Magnesium + 0.07373 Lipid composition of B. subtilis + 0.00194 Lipoteichoic acid content + 0.2716 Cell wall of B. subtilis -> 56.82 H+ + 0.28628 Diphosphate + 56.82 ADP + 56.8058 Orthophosphate in the cytosol. biomass, no gene assigned.

Subsystem: Other metabolic function